A KEGG organism pathway
Organism: Pontivivens ytuae (Prokaryotes > Bacteria > Alphaproteobacteria > Pontivivens)
The steps and any description are KEGG's general ones. This genome's genes are matched to them by orthology.

Reaction sequence 1:
1. Acetyl-[acyl-carrier protein] + Malonyl-[acyl-carrier protein] => Acetoacetyl-[acp]. Acetyl-[acyl-carrier protein] + Malonyl-[acyl-carrier protein] <=> Acetoacetyl-[acp] + CO2 + Acyl-carrier protein (R04355, EC 2.3.1.179, 2.3.1.41). Catalysed by 3-oxoacyl-[acyl-carrier-protein] synthase I: fabB (I0K15_05520); 3-oxoacyl-[acyl-carrier-protein] synthase II: fabF (I0K15_18650).
2. Acetoacetyl-[acp] => (3R)-3-Hydroxybutanoyl-[acyl-carrier protein]. (3R)-3-Hydroxybutanoyl-[acyl-carrier protein] + NADP+ <=> Acetoacetyl-[acp] + NADPH + H+ (R04533, EC 1.1.1.100). Catalysed by 3-oxoacyl-[acyl-carrier protein] reductase: I0K15_00955, I0K15_06880, I0K15_10970, I0K15_13370, fabG (I0K15_18640).
3. (3R)-3-Hydroxybutanoyl-[acyl-carrier protein] => But-2-enoyl-[acyl-carrier protein]. (3R)-3-Hydroxybutanoyl-[acyl-carrier protein] <=> But-2-enoyl-[acyl-carrier protein] + H2O (R04428, EC 4.2.1.59). Catalysed by 3-hydroxyacyl-[acyl-carrier protein] dehydratase / trans-2-decenoyl-[acyl-carrier protein] isomerase: fabA (I0K15_05525); 3-hydroxyacyl-[acyl-carrier-protein] dehydratase: I0K15_10045, fabZ (I0K15_19810).
4. But-2-enoyl-[acyl-carrier protein] => Butyryl-[acp]. Butyryl-[acp] + NAD+ <=> But-2-enoyl-[acyl-carrier protein] + NADH + H+ (R04429, EC 1.3.1.9). Catalysed by enoyl-[acyl-carrier protein] reductase I: fabI (I0K15_01770), I0K15_05510, fabI (I0K15_07110). Alternatively: Butyryl-[acp] + NADP+ <=> But-2-enoyl-[acyl-carrier protein] + NADPH + H+ (R04430, EC 1.3.1.10). Catalysed by enoyl-[acyl-carrier protein] reductase I: fabI, I0K15_05510.
5. Butyryl-[acp] + Malonyl-[acyl-carrier protein] => 3-Oxohexanoyl-[acp]. Butyryl-[acp] + Malonyl-[acyl-carrier protein] <=> 3-Oxohexanoyl-[acp] + CO2 + Acyl-carrier protein (R04952, EC 2.3.1.179, 2.3.1.41). Catalysed by 3-oxoacyl-[acyl-carrier-protein] synthase I: fabB; 3-oxoacyl-[acyl-carrier-protein] synthase II: fabF.
6. 3-Oxohexanoyl-[acp] => (3R)-3-Hydroxyhexanoyl-[acyl-carrier protein]. (3R)-3-Hydroxyhexanoyl-[acyl-carrier protein] + NADP+ <=> 3-Oxohexanoyl-[acp] + NADPH + H+ (R04953, EC 1.1.1.100). Catalysed by 3-oxoacyl-[acyl-carrier protein] reductase: I0K15_00955, I0K15_06880, I0K15_10970, I0K15_13370, fabG.
7. (3R)-3-Hydroxyhexanoyl-[acyl-carrier protein] => trans-Hex-2-enoyl-[acp]. (3R)-3-Hydroxyhexanoyl-[acyl-carrier protein] <=> trans-Hex-2-enoyl-[acp] + H2O (R04954, EC 4.2.1.59). Catalysed by 3-hydroxyacyl-[acyl-carrier protein] dehydratase / trans-2-decenoyl-[acyl-carrier protein] isomerase: fabA; 3-hydroxyacyl-[acyl-carrier-protein] dehydratase: I0K15_10045, fabZ.
8. trans-Hex-2-enoyl-[acp] => Hexanoyl-[acp]. Hexanoyl-[acp] + NAD+ <=> trans-Hex-2-enoyl-[acp] + NADH + H+ (R04955, EC 1.3.1.9). Catalysed by enoyl-[acyl-carrier protein] reductase I: fabI, I0K15_05510. Alternatively: Hexanoyl-[acp] + NADP+ <=> trans-Hex-2-enoyl-[acp] + NADPH + H+ (R04956, EC 1.3.1.10). Catalysed by enoyl-[acyl-carrier protein] reductase I: fabI, I0K15_05510.
9. Hexanoyl-[acp] + Malonyl-[acyl-carrier protein] => 3-Oxooctanoyl-[acp]. Hexanoyl-[acp] + Malonyl-[acyl-carrier protein] <=> 3-Oxooctanoyl-[acp] + CO2 + Acyl-carrier protein (R04957, EC 2.3.1.179, 2.3.1.41). Catalysed by 3-oxoacyl-[acyl-carrier-protein] synthase I: fabB; 3-oxoacyl-[acyl-carrier-protein] synthase II: fabF.
10. 3-Oxooctanoyl-[acp] => (3R)-3-Hydroxyoctanoyl-[acyl-carrier protein]. (3R)-3-Hydroxyoctanoyl-[acyl-carrier protein] + NADP+ <=> 3-Oxooctanoyl-[acp] + NADPH + H+ (R04536, EC 1.1.1.100). Catalysed by 3-oxoacyl-[acyl-carrier protein] reductase: I0K15_00955, I0K15_06880, I0K15_10970, I0K15_13370, fabG.
11. (3R)-3-Hydroxyoctanoyl-[acyl-carrier protein] => trans-Oct-2-enoyl-[acp]. (3R)-3-Hydroxyoctanoyl-[acyl-carrier protein] <=> trans-Oct-2-enoyl-[acp] + H2O (R04537, EC 4.2.1.59). Catalysed by 3-hydroxyacyl-[acyl-carrier protein] dehydratase / trans-2-decenoyl-[acyl-carrier protein] isomerase: fabA; 3-hydroxyacyl-[acyl-carrier-protein] dehydratase: I0K15_10045, fabZ.
12. trans-Oct-2-enoyl-[acp] => Octanoyl-[acp]. Octanoyl-[acp] + NAD+ <=> trans-Oct-2-enoyl-[acp] + NADH + H+ (R04958, EC 1.3.1.9). Catalysed by enoyl-[acyl-carrier protein] reductase I: fabI, I0K15_05510. Alternatively: Octanoyl-[acp] + NADP+ <=> trans-Oct-2-enoyl-[acp] + NADPH + H+ (R04959, EC 1.3.1.10). Catalysed by enoyl-[acyl-carrier protein] reductase I: fabI, I0K15_05510.
13. Octanoyl-[acp] + Malonyl-[acyl-carrier protein] => 3-Oxodecanoyl-[acp]. Octanoyl-[acp] + Malonyl-[acyl-carrier protein] <=> 3-Oxodecanoyl-[acp] + CO2 + Acyl-carrier protein (R04960, EC 2.3.1.179, 2.3.1.41). Catalysed by 3-oxoacyl-[acyl-carrier-protein] synthase I: fabB; 3-oxoacyl-[acyl-carrier-protein] synthase II: fabF.
14. 3-Oxodecanoyl-[acp] => (3R)-3-Hydroxydecanoyl-[acyl-carrier protein]. (3R)-3-Hydroxydecanoyl-[acyl-carrier protein] + NADP+ <=> 3-Oxodecanoyl-[acp] + NADPH (R04534, EC 1.1.1.100). Catalysed by 3-oxoacyl-[acyl-carrier protein] reductase: I0K15_00955, I0K15_06880, I0K15_10970, I0K15_13370, fabG.
15. (3R)-3-Hydroxydecanoyl-[acyl-carrier protein] => trans-Dec-2-enoyl-[acp]. (3R)-3-Hydroxydecanoyl-[acyl-carrier protein] <=> trans-Dec-2-enoyl-[acp] + H2O (R04535, EC 4.2.1.59). Catalysed by 3-hydroxyacyl-[acyl-carrier protein] dehydratase / trans-2-decenoyl-[acyl-carrier protein] isomerase: fabA; 3-hydroxyacyl-[acyl-carrier-protein] dehydratase: I0K15_10045, fabZ.
16. trans-Dec-2-enoyl-[acp] => Decanoyl-[acp]. Decanoyl-[acp] + NAD+ <=> trans-Dec-2-enoyl-[acp] + NADH + H+ (R04961, EC 1.3.1.9). Catalysed by enoyl-[acyl-carrier protein] reductase I: fabI, I0K15_05510. Alternatively: Decanoyl-[acp] + NADP+ <=> trans-Dec-2-enoyl-[acp] + NADPH + H+ (R04962, EC 1.3.1.10). Catalysed by enoyl-[acyl-carrier protein] reductase I: fabI, I0K15_05510.
17. Decanoyl-[acp] + Malonyl-[acyl-carrier protein] => 3-Oxododecanoyl-[acp]. Decanoyl-[acp] + Malonyl-[acyl-carrier protein] <=> 3-Oxododecanoyl-[acp] + CO2 + Acyl-carrier protein (R04963, EC 2.3.1.179, 2.3.1.41). Catalysed by 3-oxoacyl-[acyl-carrier-protein] synthase I: fabB; 3-oxoacyl-[acyl-carrier-protein] synthase II: fabF.
18. 3-Oxododecanoyl-[acp] => (3R)-3-Hydroxydodecanoyl-[acyl-carrier protein]. (3R)-3-Hydroxydodecanoyl-[acyl-carrier protein] + NADP+ <=> 3-Oxododecanoyl-[acp] + NADPH + H+ (R04964, EC 1.1.1.100). Catalysed by 3-oxoacyl-[acyl-carrier protein] reductase: I0K15_00955, I0K15_06880, I0K15_10970, I0K15_13370, fabG.
19. (3R)-3-Hydroxydodecanoyl-[acyl-carrier protein] => trans-Dodec-2-enoyl-[acp]. (3R)-3-Hydroxydodecanoyl-[acyl-carrier protein] <=> trans-Dodec-2-enoyl-[acp] + H2O (R04965, EC 4.2.1.59). Catalysed by 3-hydroxyacyl-[acyl-carrier protein] dehydratase / trans-2-decenoyl-[acyl-carrier protein] isomerase: fabA; 3-hydroxyacyl-[acyl-carrier-protein] dehydratase: I0K15_10045, fabZ.
20. trans-Dodec-2-enoyl-[acp] => Dodecanoyl-[acyl-carrier protein]. Dodecanoyl-[acyl-carrier protein] + NAD+ <=> trans-Dodec-2-enoyl-[acp] + NADH + H+ (R04724, EC 1.3.1.9). Catalysed by enoyl-[acyl-carrier protein] reductase I: fabI, I0K15_05510. Alternatively: Dodecanoyl-[acyl-carrier protein] + NADP+ <=> trans-Dodec-2-enoyl-[acp] + NADPH + H+ (R04725, EC 1.3.1.10). Catalysed by enoyl-[acyl-carrier protein] reductase I: fabI, I0K15_05510.
21. Dodecanoyl-[acyl-carrier protein] + Malonyl-[acyl-carrier protein] => 3-Oxotetradecanoyl-[acp]. Dodecanoyl-[acyl-carrier protein] + Malonyl-[acyl-carrier protein] <=> 3-Oxotetradecanoyl-[acp] + CO2 + Acyl-carrier protein (R04726, EC 2.3.1.179, 2.3.1.41). Catalysed by 3-oxoacyl-[acyl-carrier-protein] synthase I: fabB; 3-oxoacyl-[acyl-carrier-protein] synthase II: fabF.
22. 3-Oxotetradecanoyl-[acp] => (3R)-3-Hydroxytetradecanoyl-[acyl-carrier protein]. (3R)-3-Hydroxytetradecanoyl-[acyl-carrier protein] + NADP+ <=> 3-Oxotetradecanoyl-[acp] + NADPH + H+ (R04566, EC 1.1.1.100). Catalysed by 3-oxoacyl-[acyl-carrier protein] reductase: I0K15_00955, I0K15_06880, I0K15_10970, I0K15_13370, fabG.
23. (3R)-3-Hydroxytetradecanoyl-[acyl-carrier protein] => trans-Tetradec-2-enoyl-[acp]. (3R)-3-Hydroxytetradecanoyl-[acyl-carrier protein] <=> trans-Tetradec-2-enoyl-[acp] + H2O (R04568, EC 4.2.1.59). Catalysed by 3-hydroxyacyl-[acyl-carrier protein] dehydratase / trans-2-decenoyl-[acyl-carrier protein] isomerase: fabA; 3-hydroxyacyl-[acyl-carrier-protein] dehydratase: I0K15_10045, fabZ.
24. trans-Tetradec-2-enoyl-[acp] => Tetradecanoyl-[acp]. Tetradecanoyl-[acp] + NAD+ <=> trans-Tetradec-2-enoyl-[acp] + NADH + H+ (R04966, EC 1.3.1.9). Catalysed by enoyl-[acyl-carrier protein] reductase I: fabI, I0K15_05510. Alternatively: Tetradecanoyl-[acp] + NADP+ <=> trans-Tetradec-2-enoyl-[acp] + NADPH + H+ (R04967, EC 1.3.1.10). Catalysed by enoyl-[acyl-carrier protein] reductase I: fabI, I0K15_05510.
25. Tetradecanoyl-[acp] + Malonyl-[acyl-carrier protein] => 3-Oxohexadecanoyl-[acp]. Tetradecanoyl-[acp] + Malonyl-[acyl-carrier protein] <=> 3-Oxohexadecanoyl-[acp] + CO2 + Acyl-carrier protein (R04968, EC 2.3.1.179, 2.3.1.41). Catalysed by 3-oxoacyl-[acyl-carrier-protein] synthase I: fabB; 3-oxoacyl-[acyl-carrier-protein] synthase II: fabF.
26. 3-Oxohexadecanoyl-[acp] => (3R)-3-Hydroxypalmitoyl-[acyl-carrier protein]. (3R)-3-Hydroxypalmitoyl-[acyl-carrier protein] + NADP+ <=> 3-Oxohexadecanoyl-[acp] + NADPH + H+ (R04543, EC 1.1.1.100). Catalysed by 3-oxoacyl-[acyl-carrier protein] reductase: I0K15_00955, I0K15_06880, I0K15_10970, I0K15_13370, fabG.
27. (3R)-3-Hydroxypalmitoyl-[acyl-carrier protein] => trans-Hexadec-2-enoyl-[acp]. (3R)-3-Hydroxypalmitoyl-[acyl-carrier protein] <=> trans-Hexadec-2-enoyl-[acp] + H2O (R04544, EC 4.2.1.59). Catalysed by 3-hydroxyacyl-[acyl-carrier protein] dehydratase / trans-2-decenoyl-[acyl-carrier protein] isomerase: fabA; 3-hydroxyacyl-[acyl-carrier-protein] dehydratase: I0K15_10045, fabZ.
28. trans-Hexadec-2-enoyl-[acp] => Hexadecanoyl-[acp]. Hexadecanoyl-[acp] + NAD+ <=> trans-Hexadec-2-enoyl-[acp] + NADH + H+ (R04969, EC 1.3.1.9). Catalysed by enoyl-[acyl-carrier protein] reductase I: fabI, I0K15_05510. Alternatively: Hexadecanoyl-[acp] + NADP+ <=> trans-Hexadec-2-enoyl-[acp] + NADPH + H+ (R04970, EC 1.3.1.10). Catalysed by enoyl-[acyl-carrier protein] reductase I: fabI, I0K15_05510.

Reaction sequence 2:
1. Palmitoyl-CoA => trans-Hexadec-2-enoyl-CoA. Palmitoyl-CoA + FAD <=> trans-Hexadec-2-enoyl-CoA + FADH2 (R01279, EC 1.3.8.7). Catalysed by acyl-CoA dehydrogenase: I0K15_00870, I0K15_05890, I0K15_17770.
2. trans-Hexadec-2-enoyl-CoA <=> (S)-3-Hydroxyhexadecanoyl-CoA. (S)-3-Hydroxyhexadecanoyl-CoA <=> trans-Hexadec-2-enoyl-CoA + H2O (R04738, EC 4.2.1.17). Catalysed by 3-hydroxyacyl-CoA dehydrogenase / enoyl-CoA hydratase / 3-hydroxybutyryl-CoA epimerase: I0K15_00905.
3. (S)-3-Hydroxyhexadecanoyl-CoA <=> 3-Oxopalmitoyl-CoA. (S)-3-Hydroxyhexadecanoyl-CoA + NAD+ <=> 3-Oxopalmitoyl-CoA + NADH + H+ (R04737, EC 1.1.1.35). Catalysed by 3-hydroxyacyl-CoA dehydrogenase / enoyl-CoA hydratase / 3-hydroxybutyryl-CoA epimerase: I0K15_00905; 3-hydroxyacyl-CoA dehydrogenase: I0K15_11330.
4. 3-Oxopalmitoyl-CoA <=> Tetradecanoyl-CoA + Acetyl-CoA. Tetradecanoyl-CoA + Acetyl-CoA <=> CoA + 3-Oxopalmitoyl-CoA (R03991, EC 2.3.1.16). Catalysed by acetyl-CoA acyltransferase: I0K15_03900.
5. Tetradecanoyl-CoA => trans-Tetradec-2-enoyl-CoA. Tetradecanoyl-CoA + FAD <=> trans-Tetradec-2-enoyl-CoA + FADH2 (R03990, EC 1.3.8.7). Catalysed by acyl-CoA dehydrogenase: I0K15_00870, I0K15_05890, I0K15_17770.
6. trans-Tetradec-2-enoyl-CoA <=> (S)-3-Hydroxytetradecanoyl-CoA. (S)-3-Hydroxytetradecanoyl-CoA <=> trans-Tetradec-2-enoyl-CoA + H2O (R04740, EC 4.2.1.17). Catalysed by 3-hydroxyacyl-CoA dehydrogenase / enoyl-CoA hydratase / 3-hydroxybutyryl-CoA epimerase: I0K15_00905.
7. (S)-3-Hydroxytetradecanoyl-CoA <=> 3-Oxotetradecanoyl-CoA. (S)-3-Hydroxytetradecanoyl-CoA + NAD+ <=> 3-Oxotetradecanoyl-CoA + NADH (R04739, EC 1.1.1.35). Catalysed by 3-hydroxyacyl-CoA dehydrogenase / enoyl-CoA hydratase / 3-hydroxybutyryl-CoA epimerase: I0K15_00905; 3-hydroxyacyl-CoA dehydrogenase: I0K15_11330.
8. 3-Oxotetradecanoyl-CoA <=> Lauroyl-CoA + Acetyl-CoA. Lauroyl-CoA + Acetyl-CoA <=> CoA + 3-Oxotetradecanoyl-CoA (R03858, EC 2.3.1.16). Catalysed by acetyl-CoA acyltransferase: I0K15_03900.
9. Lauroyl-CoA => 2-trans-Dodecenoyl-CoA. Lauroyl-CoA + FAD <=> 2-trans-Dodecenoyl-CoA + FADH2 (R03857, EC 1.3.8.7). Catalysed by acyl-CoA dehydrogenase: I0K15_00870, I0K15_05890, I0K15_17770.
10. 2-trans-Dodecenoyl-CoA <=> (S)-3-Hydroxydodecanoyl-CoA. (S)-3-Hydroxydodecanoyl-CoA <=> 2-trans-Dodecenoyl-CoA + H2O (R04170, EC 4.2.1.17). Catalysed by 3-hydroxyacyl-CoA dehydrogenase / enoyl-CoA hydratase / 3-hydroxybutyryl-CoA epimerase: I0K15_00905.
11. (S)-3-Hydroxydodecanoyl-CoA <=> 3-Oxododecanoyl-CoA. (S)-3-Hydroxydodecanoyl-CoA + NAD+ <=> 3-Oxododecanoyl-CoA + NADH + H+ (R04741, EC 1.1.1.35). Catalysed by 3-hydroxyacyl-CoA dehydrogenase / enoyl-CoA hydratase / 3-hydroxybutyryl-CoA epimerase: I0K15_00905; 3-hydroxyacyl-CoA dehydrogenase: I0K15_11330.
12. 3-Oxododecanoyl-CoA <=> Decanoyl-CoA + Acetyl-CoA. Decanoyl-CoA + Acetyl-CoA <=> CoA + 3-Oxododecanoyl-CoA (R04742, EC 2.3.1.16). Catalysed by acetyl-CoA acyltransferase: I0K15_03900.
13. Decanoyl-CoA => trans-Dec-2-enoyl-CoA. Decanoyl-CoA + FAD <=> trans-Dec-2-enoyl-CoA + FADH2 (R04754, EC 1.3.8.7). Catalysed by acyl-CoA dehydrogenase: I0K15_00870, I0K15_05890, I0K15_17770.
14. trans-Dec-2-enoyl-CoA <=> (S)-Hydroxydecanoyl-CoA. (S)-Hydroxydecanoyl-CoA <=> trans-Dec-2-enoyl-CoA + H2O (R04744, EC 4.2.1.17). Catalysed by 3-hydroxyacyl-CoA dehydrogenase / enoyl-CoA hydratase / 3-hydroxybutyryl-CoA epimerase: I0K15_00905.
15. (S)-Hydroxydecanoyl-CoA <=> 3-Oxodecanoyl-CoA. (S)-Hydroxydecanoyl-CoA + NAD+ <=> 3-Oxodecanoyl-CoA + NADH + H+ (R04743, EC 1.1.1.35). Catalysed by 3-hydroxyacyl-CoA dehydrogenase: I0K15_11330.
16. 3-Oxodecanoyl-CoA <=> Octanoyl-CoA + Acetyl-CoA. Octanoyl-CoA + Acetyl-CoA <=> CoA + 3-Oxodecanoyl-CoA (R03778, EC 2.3.1.16). Catalysed by acetyl-CoA acyltransferase: I0K15_03900.
17. Octanoyl-CoA => trans-Oct-2-enoyl-CoA. Octanoyl-CoA + FAD <=> trans-Oct-2-enoyl-CoA + FADH2 (R03777, EC 1.3.8.7). Catalysed by acyl-CoA dehydrogenase: I0K15_00870, I0K15_05890, I0K15_17770.
18. trans-Oct-2-enoyl-CoA <=> (S)-3-Hydroxyoctanoyl-CoA. (S)-3-Hydroxyoctanoyl-CoA <=> trans-Oct-2-enoyl-CoA + H2O (R04746, EC 4.2.1.17). Catalysed by 3-hydroxyacyl-CoA dehydrogenase / enoyl-CoA hydratase / 3-hydroxybutyryl-CoA epimerase: I0K15_00905.
19. (S)-3-Hydroxyoctanoyl-CoA <=> 3-Oxooctanoyl-CoA. (S)-3-Hydroxyoctanoyl-CoA + NAD+ <=> 3-Oxooctanoyl-CoA + NADH + H+ (R04745, EC 1.1.1.35). Catalysed by 3-hydroxyacyl-CoA dehydrogenase / enoyl-CoA hydratase / 3-hydroxybutyryl-CoA epimerase: I0K15_00905; 3-hydroxyacyl-CoA dehydrogenase: I0K15_11330.
20. 3-Oxooctanoyl-CoA <=> Hexanoyl-CoA + Acetyl-CoA. Hexanoyl-CoA + Acetyl-CoA <=> CoA + 3-Oxooctanoyl-CoA (R04747, EC 2.3.1.16). Catalysed by acetyl-CoA acyltransferase: I0K15_03900.
21. Hexanoyl-CoA => trans-Hex-2-enoyl-CoA. Hexanoyl-CoA + FAD <=> trans-Hex-2-enoyl-CoA + FADH2 (R04751, EC 1.3.8.7). Catalysed by acyl-CoA dehydrogenase: I0K15_00870, I0K15_05890, I0K15_17770.
22. trans-Hex-2-enoyl-CoA <=> (S)-Hydroxyhexanoyl-CoA. (S)-Hydroxyhexanoyl-CoA <=> trans-Hex-2-enoyl-CoA + H2O (R04749, EC 4.2.1.17). Catalysed by 3-hydroxyacyl-CoA dehydrogenase / enoyl-CoA hydratase / 3-hydroxybutyryl-CoA epimerase: I0K15_00905.
23. (S)-Hydroxyhexanoyl-CoA <=> 3-Oxohexanoyl-CoA. (S)-Hydroxyhexanoyl-CoA + NAD+ <=> 3-Oxohexanoyl-CoA + NADH + H+ (R04748, EC 1.1.1.35). Catalysed by 3-hydroxyacyl-CoA dehydrogenase / enoyl-CoA hydratase / 3-hydroxybutyryl-CoA epimerase: I0K15_00905; 3-hydroxyacyl-CoA dehydrogenase: I0K15_11330.
24. 3-Oxohexanoyl-CoA <=> Butanoyl-CoA + Acetyl-CoA. Acetyl-CoA + Butanoyl-CoA <=> CoA + 3-Oxohexanoyl-CoA (R01177, EC 2.3.1.16, 2.3.1.9). Catalysed by acetyl-CoA C-acetyltransferase: I0K15_00885, I0K15_01355, I0K15_03900, I0K15_04510, I0K15_04710.
25. Butanoyl-CoA <=> Crotonoyl-CoA. Butanoyl-CoA + FAD <=> FADH2 + Crotonoyl-CoA (R01175, EC 1.3.8.7). Catalysed by acyl-CoA dehydrogenase: I0K15_00870, I0K15_05890, I0K15_17770.
26. Crotonoyl-CoA <=> (S)-3-Hydroxybutanoyl-CoA. (S)-3-Hydroxybutanoyl-CoA <=> Crotonoyl-CoA + H2O (R03026, EC 4.2.1.17). Catalysed by 3-hydroxyacyl-CoA dehydrogenase / enoyl-CoA hydratase / 3-hydroxybutyryl-CoA epimerase: I0K15_00905.
27. (S)-3-Hydroxybutanoyl-CoA <=> Acetoacetyl-CoA. (S)-3-Hydroxybutanoyl-CoA + NAD+ <=> Acetoacetyl-CoA + NADH + H+ (R01975, EC 1.1.1.35). Catalysed by 3-hydroxyacyl-CoA dehydrogenase / enoyl-CoA hydratase / 3-hydroxybutyryl-CoA epimerase: I0K15_00905; 3-hydroxyacyl-CoA dehydrogenase: I0K15_11330.
28. Acetoacetyl-CoA <=> Acetyl-CoA. 2 Acetyl-CoA <=> CoA + Acetoacetyl-CoA (R00238, EC 2.3.1.16, 2.3.1.9). Catalysed by acetyl-CoA C-acetyltransferase: I0K15_00885, I0K15_01355, I0K15_03900, I0K15_04510, I0K15_04710.

Reaction sequence 3 (genes listed for only part of it):
1. Acetyl-CoA => Malonyl-CoA. ATP + Acetyl-CoA + HCO3- <=> ADP + Orthophosphate + Malonyl-CoA (R00742, EC 6.4.1.2). Catalysed by acetyl-CoA carboxylase, biotin carboxylase subunit: accC (I0K15_15930); acetyl-CoA carboxylase carboxyl transferase subunit alpha: I0K15_04630; acetyl-CoA carboxylase carboxyl transferase subunit beta: I0K15_13810; acetyl-CoA carboxylase biotin carboxyl carrier protein: accB (I0K15_15935).
2. Malonyl-CoA => Malonyl-[acyl-carrier protein]. Malonyl-CoA + Acyl-carrier protein <=> CoA + Malonyl-[acyl-carrier protein] (R01626, EC 2.3.1.39). Catalysed by [acyl-carrier-protein] S-malonyltransferase: fabD (I0K15_18635).
3. From the substrate of step 1: Acetyl-CoA => Acetyl-[acyl-carrier protein]. Reaction R01624. No gene is listed for this step.
4. Acetyl-[acyl-carrier protein] + Malonyl-[acyl-carrier protein] => Acetoacetyl-[acp]. Reaction R04355 (fabB, fabF), as in step 1 of reaction sequence 1.
Alternative to steps 3-4: Acetyl-CoA + Malonyl-[acyl-carrier protein] => Acetoacetyl-[acp]. Acetyl-CoA + Malonyl-[acyl-carrier protein] <=> Acetoacetyl-[acp] + CoA + CO2 (R10707, EC 2.3.1.180). Catalysed by 3-oxoacyl-[acyl-carrier-protein] synthase III: I0K15_15305.

Further reactions:
Hexadecanoic acid => Palmitoyl-CoA. ATP + Hexadecanoic acid + CoA <=> AMP + Palmitoyl-CoA + Diphosphate (R01280, EC 6.2.1.3). Catalysed by long-chain-fatty-acid---CoA ligase: I0K15_00585, I0K15_03610, I0K15_14675.
Hexadecanoyl-[acp] => 3-Oxostearoyl-[acp]. Hexadecanoyl-[acp] + Malonyl-[acyl-carrier protein] <=> 3-Oxostearoyl-[acp] + Acyl-carrier protein + CO2 (R07762, EC 2.3.1.179, 2.3.1.41). Catalysed by 3-oxoacyl-[acyl-carrier-protein] synthase I: fabB; 3-oxoacyl-[acyl-carrier-protein] synthase II: fabF.
3-Oxostearoyl-[acp] => (3R)-3-Hydroxyoctadecanoyl-[acyl-carrier protein]. 3-Oxostearoyl-[acp] + NADPH + H+ <=> (3R)-3-Hydroxyoctadecanoyl-[acyl-carrier protein] + NADP+ (R07763, EC 1.1.1.100). Catalysed by 3-oxoacyl-[acyl-carrier protein] reductase: I0K15_00955, I0K15_06880, I0K15_10970, I0K15_13370, fabG.
(3R)-3-Hydroxyoctadecanoyl-[acyl-carrier protein] => (2E)-Octadecenoyl-[acp]. (3R)-3-Hydroxyoctadecanoyl-[acyl-carrier protein] <=> (2E)-Octadecenoyl-[acp] + H2O (R07764, EC 2.3.1.-, 4.2.1.-). Catalysed by 3-hydroxyacyl-[acyl-carrier-protein] dehydratase: I0K15_10045, fabZ.
(2E)-Octadecenoyl-[acp] => Octadecanoyl-[acyl-carrier protein]. (2E)-Octadecenoyl-[acp] + NADH + H+ <=> Octadecanoyl-[acyl-carrier protein] + NAD+ (R07765, EC 1.3.1.9). Catalysed by enoyl-[acyl-carrier protein] reductase I: fabI, I0K15_05510.

This pathway is Fatty acid metabolism - Pontivivens ytuae.
KEGG pathway poz01212
Class: Pathway map

Modules complete in this genome:
beta-Oxidation, acyl-CoA synthesis (M00086)
Fatty acid biosynthesis, initiation (M00082)
Fatty acid biosynthesis, elongation (M00083)
beta-Oxidation (M00087)
